Transport [erm, vm] in Saccharomyces cerevisiae S288C
Subsystem of Model Exported from COBRA Toolbox (hongzhonglu/yeast_GEM_multi_omics_analysis), a genome-scale metabolic model of Saccharomyces cerevisiae S288C. It holds 40 reactions.

1. phosphatidate (1-16:0, 2-16:1) transport, ER membrane-vacuolar membrane
   phosphatidate (1-16:0, 2-16:1) (s_2954) ⇌ phosphatidate (1-16:0, 2-16:1) (s_2975)  (cytoplasm)

2. phosphatidate (1-16:1, 2-16:1) transport, ER membrane-vacuolar membrane
   phosphatidate (1-16:1, 2-16:1) (s_2956) ⇌ phosphatidate (1-16:1, 2-16:1) (s_2981)  (cytoplasm)

3. phosphatidate (1-18:0, 2-16:1) transport, ER membrane-vacuolar membrane
   phosphatidate (1-18:0, 2-16:1) (s_2958) ⇌ phosphatidate (1-18:0, 2-16:1) (s_2985)  (cytoplasm)

4. phosphatidate (1-18:1, 2-16:1) transport, ER membrane-vacuolar membrane
   phosphatidate (1-18:1, 2-16:1) (s_2960) ⇌ phosphatidate (1-18:1, 2-16:1) (s_2989)  (cytoplasm)

5. phosphatidate (1-16:0, 2-18:1) transport, ER membrane-vacuolar membrane
   phosphatidate (1-16:0, 2-18:1) (s_2955) ⇌ phosphatidate (1-16:0, 2-18:1) (s_2979)  (cytoplasm)

6. phosphatidate (1-16:1, 2-18:1) transport, ER membrane-vacuolar membrane
   phosphatidate (1-16:1, 2-18:1) (s_2957) ⇌ phosphatidate (1-16:1, 2-18:1) (s_2983)  (cytoplasm)

7. phosphatidate (1-18:0, 2-18:1) transport, ER membrane-vacuolar membrane
   phosphatidate (1-18:0, 2-18:1) (s_2959) ⇌ phosphatidate (1-18:0, 2-18:1) (s_2987)  (cytoplasm)

8. phosphatidate (1-18:1, 2-18:1) transport, ER membrane-vacuolar membrane
   phosphatidate (1-18:1, 2-18:1) (s_2961) ⇌ phosphatidate (1-18:1, 2-18:1) (s_2991)  (cytoplasm)

9. 1-phosphatidyl-1D-myo-inositol (1-16:0, 2-16:1) transport, ER membrane-vacuolar membrane
   1-phosphatidyl-1D-myo-inositol (1-16:0, 2-16:1) (s_3118) ⇌ 1-phosphatidyl-1D-myo-inositol (1-16:0, 2-16:1) (s_3340)  (cytoplasm)

10. 1-phosphatidyl-1D-myo-inositol (1-16:1, 2-16:1) transport, ER membrane-vacuolar membrane
   1-phosphatidyl-1D-myo-inositol (1-16:1, 2-16:1) (s_3119) ⇌ 1-phosphatidyl-1D-myo-inositol (1-16:1, 2-16:1) (s_3344)  (cytoplasm)

11. 1-phosphatidyl-1D-myo-inositol (1-18:0, 2-16:1) transport, ER membrane-vacuolar membrane
   1-phosphatidyl-1D-myo-inositol (1-18:0, 2-16:1) (s_3120) ⇌ 1-phosphatidyl-1D-myo-inositol (1-18:0, 2-16:1) (s_3346)  (cytoplasm)

12. 1-phosphatidyl-1D-myo-inositol (1-18:1, 2-16:1) transport, ER membrane-vacuolar membrane
   1-phosphatidyl-1D-myo-inositol (1-18:1, 2-16:1) (s_3121) ⇌ 1-phosphatidyl-1D-myo-inositol (1-18:1, 2-16:1) (s_3348)  (cytoplasm)

13. 1-phosphatidyl-1D-myo-inositol (1-16:0, 2-18:1) transport, ER membrane-vacuolar membrane
   1-phosphatidyl-1D-myo-inositol (1-16:0, 2-18:1) (s_3122) ⇌ 1-phosphatidyl-1D-myo-inositol (1-16:0, 2-18:1) (s_3350)  (cytoplasm)

14. 1-phosphatidyl-1D-myo-inositol (1-16:1, 2-18:1) transport, ER membrane-vacuolar membrane
   1-phosphatidyl-1D-myo-inositol (1-16:1, 2-18:1) (s_3123) ⇌ 1-phosphatidyl-1D-myo-inositol (1-16:1, 2-18:1) (s_3352)  (cytoplasm)

15. 1-phosphatidyl-1D-myo-inositol (1-18:0, 2-18:1) transport, ER membrane-vacuolar membrane
   1-phosphatidyl-1D-myo-inositol (1-18:0, 2-18:1) (s_3124) ⇌ 1-phosphatidyl-1D-myo-inositol (1-18:0, 2-18:1) (s_3354)  (cytoplasm)

16. 1-phosphatidyl-1D-myo-inositol (1-18:1, 2-18:1) transport, ER membrane-vacuolar membrane
   1-phosphatidyl-1D-myo-inositol (1-18:1, 2-18:1) (s_3125) ⇌ 1-phosphatidyl-1D-myo-inositol (1-18:1, 2-18:1) (s_3356)  (cytoplasm)

17. phosphatidyl-L-serine (1-16:0, 2-16:1) transport, ER membrane-vacuolar membrane
   phosphatidyl-L-serine (1-16:0, 2-16:1) (s_3109) ⇌ phosphatidyl-L-serine (1-16:0, 2-16:1) (s_3163)  (cytoplasm)

18. phosphatidyl-L-serine (1-16:1, 2-16:1) transport, ER membrane-vacuolar membrane
   phosphatidyl-L-serine (1-16:1, 2-16:1) (s_3110) ⇌ phosphatidyl-L-serine (1-16:1, 2-16:1) (s_3167)  (cytoplasm)

19. phosphatidyl-L-serine (1-18:0, 2-16:1) transport, ER membrane-vacuolar membrane
   phosphatidyl-L-serine (1-18:0, 2-16:1) (s_3111) ⇌ phosphatidyl-L-serine (1-18:0, 2-16:1) (s_3169)  (cytoplasm)

20. phosphatidyl-L-serine (1-18:1, 2-16:1) transport, ER membrane-vacuolar membrane
   phosphatidyl-L-serine (1-18:1, 2-16:1) (s_3112) ⇌ phosphatidyl-L-serine (1-18:1, 2-16:1) (s_3171)  (cytoplasm)

21. phosphatidyl-L-serine (1-16:0, 2-18:1) transport, ER membrane-vacuolar membrane
   phosphatidyl-L-serine (1-16:0, 2-18:1) (s_3113) ⇌ phosphatidyl-L-serine (1-16:0, 2-18:1) (s_3173)  (cytoplasm)

22. phosphatidyl-L-serine (1-16:1, 2-18:1) transport, ER membrane-vacuolar membrane
   phosphatidyl-L-serine (1-16:1, 2-18:1) (s_3114) ⇌ phosphatidyl-L-serine (1-16:1, 2-18:1) (s_3175)  (cytoplasm)

23. phosphatidyl-L-serine (1-18:0, 2-18:1) transport, ER membrane-vacuolar membrane
   phosphatidyl-L-serine (1-18:0, 2-18:1) (s_3115) ⇌ phosphatidyl-L-serine (1-18:0, 2-18:1) (s_3177)  (cytoplasm)

24. phosphatidyl-L-serine (1-18:1, 2-18:1) transport, ER membrane-vacuolar membrane
   phosphatidyl-L-serine (1-18:1, 2-18:1) (s_3116) ⇌ phosphatidyl-L-serine (1-18:1, 2-18:1) (s_3179)  (cytoplasm)

25. phosphatidylethanolamine (1-16:0, 2-16:1) transport, vacuolar membrane-ER membrane
   phosphatidylethanolamine (1-16:0, 2-16:1) (s_3166) ⇌ phosphatidylethanolamine (1-16:0, 2-16:1) (s_3181)  (cytoplasm)

26. phosphatidylethanolamine (1-16:1, 2-16:1) transport, vacuolar membrane-ER membrane
   phosphatidylethanolamine (1-16:1, 2-16:1) (s_3168) ⇌ phosphatidylethanolamine (1-16:1, 2-16:1) (s_3185)  (cytoplasm)

27. phosphatidylethanolamine (1-18:0, 2-16:1) transport, vacuolar membrane-ER membrane
   phosphatidylethanolamine (1-18:0, 2-16:1) (s_3170) ⇌ phosphatidylethanolamine (1-18:0, 2-16:1) (s_3187)  (cytoplasm)

28. phosphatidylethanolamine (1-18:1, 2-16:1) transport, vacuolar membrane-ER membrane
   phosphatidylethanolamine (1-18:1, 2-16:1) (s_3172) ⇌ phosphatidylethanolamine (1-18:1, 2-16:1) (s_3189)  (cytoplasm)

29. phosphatidylethanolamine (1-16:0, 2-18:1) transport, vacuolar membrane-ER membrane
   phosphatidylethanolamine (1-16:0, 2-18:1) (s_3174) ⇌ phosphatidylethanolamine (1-16:0, 2-18:1) (s_3191)  (cytoplasm)

30. phosphatidylethanolamine (1-16:1, 2-18:1) transport, vacuolar membrane-ER membrane
   phosphatidylethanolamine (1-16:1, 2-18:1) (s_3176) ⇌ phosphatidylethanolamine (1-16:1, 2-18:1) (s_3193)  (cytoplasm)

31. phosphatidylethanolamine (1-18:0, 2-18:1) transport, vacuolar membrane-ER membrane
   phosphatidylethanolamine (1-18:0, 2-18:1) (s_3178) ⇌ phosphatidylethanolamine (1-18:0, 2-18:1) (s_3195)  (cytoplasm)

32. phosphatidylethanolamine (1-18:1, 2-18:1) transport, vacuolar membrane-ER membrane
   phosphatidylethanolamine (1-18:1, 2-18:1) (s_3180) ⇌ phosphatidylethanolamine (1-18:1, 2-18:1) (s_3197)  (cytoplasm)

33. 1-phosphatidyl-1D-myo-inositol 3-phosphate (1-16:0, 2-16:1) transport, vacuolar membrane-ER membrane
   1-phosphatidyl-1D-myo-inositol 3-phosphate (1-16:0, 2-16:1) (s_3392) ⇌ 1-phosphatidyl-1D-myo-inositol 3-phosphate (1-16:0, 2-16:1) (s_3560)  (cytoplasm)

34. 1-phosphatidyl-1D-myo-inositol 3-phosphate (1-16:1, 2-16:1) transport, vacuolar membrane-ER membrane
   1-phosphatidyl-1D-myo-inositol 3-phosphate (1-16:1, 2-16:1) (s_3393) ⇌ 1-phosphatidyl-1D-myo-inositol 3-phosphate (1-16:1, 2-16:1) (s_3561)  (cytoplasm)

35. 1-phosphatidyl-1D-myo-inositol 3-phosphate (1-18:0, 2-16:1) transport, vacuolar membrane-ER membrane
   1-phosphatidyl-1D-myo-inositol 3-phosphate (1-18:0, 2-16:1) (s_3394) ⇌ 1-phosphatidyl-1D-myo-inositol 3-phosphate (1-18:0, 2-16:1) (s_3562)  (cytoplasm)

36. 1-phosphatidyl-1D-myo-inositol 3-phosphate (1-18:1, 2-16:1) transport, vacuolar membrane-ER membrane
   1-phosphatidyl-1D-myo-inositol 3-phosphate (1-18:1, 2-16:1) (s_3395) ⇌ 1-phosphatidyl-1D-myo-inositol 3-phosphate (1-18:1, 2-16:1) (s_3563)  (cytoplasm)

37. 1-phosphatidyl-1D-myo-inositol 3-phosphate (1-16:0, 2-18:1) transport, vacuolar membrane-ER membrane
   1-phosphatidyl-1D-myo-inositol 3-phosphate (1-16:0, 2-18:1) (s_3396) ⇌ 1-phosphatidyl-1D-myo-inositol 3-phosphate (1-16:0, 2-18:1) (s_3564)  (cytoplasm)

38. 1-phosphatidyl-1D-myo-inositol 3-phosphate (1-16:1, 2-18:1) transport, vacuolar membrane-ER membrane
   1-phosphatidyl-1D-myo-inositol 3-phosphate (1-16:1, 2-18:1) (s_3397) ⇌ 1-phosphatidyl-1D-myo-inositol 3-phosphate (1-16:1, 2-18:1) (s_3565)  (cytoplasm)

39. 1-phosphatidyl-1D-myo-inositol 3-phosphate (1-18:0, 2-18:1) transport, vacuolar membrane-ER membrane
   1-phosphatidyl-1D-myo-inositol 3-phosphate (1-18:0, 2-18:1) (s_3398) ⇌ 1-phosphatidyl-1D-myo-inositol 3-phosphate (1-18:0, 2-18:1) (s_3566)  (cytoplasm)

40. 1-phosphatidyl-1D-myo-inositol 3-phosphate (1-18:1, 2-18:1) transport, vacuolar membrane-ER membrane
   1-phosphatidyl-1D-myo-inositol 3-phosphate (1-18:1, 2-18:1) (s_3399) ⇌ 1-phosphatidyl-1D-myo-inositol 3-phosphate (1-18:1, 2-18:1) (s_3567)  (cytoplasm)